KBase model GCF_001719165.1: Fatty Acid Degradation
Organism: Erythrobacter litoralis
4 reactions and 17 genes.
The model file names no subsystems; reactions are grouped by the subsystem or pathway that their identifiers have in BiGG, VMH, KEGG or MetaCyc, so a group may be only a fragment of its pathway.

reaction | equation | compartment | EC | gene rule | PMID
(S)-3-Hydroxybutanoyl-CoA:NAD+ oxidoreductase | NAD + (S)-3-Hydroxybutyryl-CoA <=> NADH + H+ + Acetoacetyl-CoA | cytosol | 1.1.1.211, 1.1.1.35 | Ga0102493_RS01350 | -
Acetyl-CoA:acetyl-CoA C-acetyltransferase | 2 Acetyl-CoA <=> CoA + Acetoacetyl-CoA | cytosol | 2.3.1.9 | (Ga0102493_RS13245 and Ga0102493_RS09380 and Ga0102493_RS07230 and Ga0102493_RS14715 and Ga0102493_RS12145) or (Ga0102493_RS13245 and Ga0102493_RS09380 and Ga0102493_RS13240 and Ga0102493_RS14650 and Ga0102493_RS00700 and Ga0102493_RS07230 and Ga0102493_RS14715 and Ga0102493_RS12145) | -
(S)-3-Hydroxybutanoyl-CoA hydro-lyase | (S)-3-Hydroxybutyryl-CoA <=> H2O + Crotonyl-CoA | cytosol | 4.2.1.-, 4.2.1.17, 4.2.1.55 | Ga0102493_RS13855 and Ga0102493_RS08980 and Ga0102493_RS09420 and Ga0102493_RS13250 and Ga0102493_RS15035 and Ga0102493_RS08785 and Ga0102493_RS14755 | -
Butanoyl-CoA:oxygen 2-oxidoreductase | Crotonyl-CoA + FADH2 => FAD + H+ + Butyryl-CoA | cytosol | 1.3.3.6, 1.3.8.1, 1.3.99.- | Ga0102493_RS14435 | -